One subsystem of Lactobacillus brevis strain CRL 2013 (Tjmoutinho/Lactobacillus), a genome-scale metabolic model of Levilactobacillus brevis: 7 reactions and 4 genes.
The model file names no subsystems; reactions are grouped by the subsystem or pathway that their identifiers have in BiGG, VMH, KEGG or MetaCyc, so a group may be only a fragment of its pathway.

1. UDP-N-acetylmuramoyl-L-alanyl-D-glutamate:L-lysine gamma-ligase (ADP-forming), EC 6.3.2.7
   ATP + L-Lysine + UDP-N-acetylmuramoyl-L-alanyl-D-glutamate <-> ADP + Phosphate + H+ + UDP-N-acetylmuramoyl-L-alanyl-D-glutamyl-L-lysine  (cytosol)
   Genes: 1580__SBML_DOTtSBML_DOT__peg_._1408

2. Undecaprenyl-diphosphate phosphohydrolase, EC 3.6.1.27
   H2O + Bactoprenyl diphosphate -> Phosphate + 2 H+ + Undecaprenylphosphate  (cytosol)

3. UDPMurAc(oyl-L-Ala-D-gamma-Glu-L-Lys-D-Ala-D-Ala):undecaprenyl-phosphate phospho-N-acetylmuramoyl-pentapeptide-transferase, EC 2.7.8.13
   Undecaprenylphosphate + UDPMurAc(oyl-L-Ala-D-gamma-Glu-L-Lys-D-Ala-D-Ala) <-> UMP + MurAc(oyl-L-Ala-D-gamma-Glu-L-Lys-D-Ala-D-Ala)-diphospho- undecaprenol  (cytosol)
   Genes: 1580__SBML_DOTtSBML_DOT__peg_._1929

4. UDP-N-acetylmuramoyl-L-alanyl-gamma-D-glutamyl-meso-2,6-diaminopimeloyl-D-alanyl-D-alanine:undecaprenyl-phosphate phospho-N-acetylmuramoyl-pentapeptide-transferase, EC 2.7.8.13
   Undecaprenylphosphate + UDP-N-acetylmuramoyl-L-alanyl-D-glutamyl-6-carboxy-L-lysyl-D-alanyl- D-alanine <-> UMP + Undecaprenyl-diphospho-N-acetylmuramoyl-L-alanyl-D-glutamyl-meso-2-6-diaminopimeloyl-D-alanyl-D-alanine  (cytosol)
   Genes: 1580__SBML_DOTtSBML_DOT__peg_._1929

5. UDP-N-acetyl-D-glucosamine:undecaprenyl-diphospho-N-acetylmuramoyl-L-alanyl-gamma-D-glutamyl-meso-2,6-diaminopimeloyl-D-alanyl-D-alanine 4-beta-N-acetylglucosaminlytransferase, EC 2.4.1.227
   UDP-N-acetylglucosamine + Undecaprenyl-diphospho-N-acetylmuramoyl-L-alanyl-D-glutamyl-meso-2-6-diaminopimeloyl-D-alanyl-D-alanine <-> UDP + Undecaprenyl-diphospho-N-acetylmuramoyl--N-acetylglucosamine-L-ala-D-glu-meso-2-6-diaminopimeloyl-D-ala-D-ala  (cytosol)
   Genes: 1580__SBML_DOTtSBML_DOT__peg_._1927

6. UDP-N-acetyl-D-glucosamine:N-acetyl-alpha-D-muramyl(oyl-L-Ala-gamma-D-Glu-L-Lys-D-Ala-D-Ala)-diphosphoundecaprenol 4-beta-N-acetylglucosaminlytransferase, EC 2.4.1.227
   UDP-N-acetylglucosamine + MurAc(oyl-L-Ala-D-gamma-Glu-L-Lys-D-Ala-D-Ala)-diphospho- undecaprenol <-> UDP + Undecaprenyl-diphospho-N-acetylmuramoyl-(N-acetylglucosamine)-L-alanyl-gamma-D-glutamyl-L-lysyl-D-alanyl-D-alanine  (cytosol)
   Genes: 1580__SBML_DOTtSBML_DOT__peg_._1927

7. Undecaprenyl-diphospho-N-acetylmuramoyl-(N-acetylglucosamine)-L-alanyl-gamma-D-glutamyl-L-lysyl-D-alanyl-D-alanine:ammonia ligase (ADP-forming), EC 6.3.5.-
   ATP + NH3 + Undecaprenyl-diphospho-N-acetylmuramoyl-(N-acetylglucosamine)-L-alanyl-gamma-D-glutamyl-L-lysyl-D-alanyl-D-alanine -> ADP + Phosphate + H+ + Undecaprenyl-diphospho-N-acetylmuramoyl-(N-acetylglucosamine)-L-alanyl-D-isoglutaminyl-L-lysyl-D-alanyl-D-alanine  (cytosol)
   Genes: 1580__SBML_DOTtSBML_DOT__peg_._1417

Subsystem: Peptidoglycan biosynthesis